One subsystem of AGORA2 Clostridium perfringens C str JGS1495, a genome-scale metabolic model of Clostridium perfringens C str JGS1495, version 2.01: 4 reactions and 9 genes.

1. Retinol Dehydrogenase (All-Trans), EC 1.1.1.1, 1.1.1.105
   NAD+ + All-trans-Retinol <=> H+ + NADH + All-trans-Retinal  (cytosol)
   Genes: WP_003474541.1 or CPC_RS06275 or CPC_RS04440 or WP_003448535.1 or WP_003453963.1 or WP_003450106.1

2. Retinol Isomerase (11-Cis), EC 5.2.1.7
   All-trans-Retinol <=> 11-cis-retinol  (cytosol)
   Genes: tpiA [WP_003450470.1]

3. Long-Chain-Alcohol O-Fatty-Acyltransferase, EC 2.3.1.75, 2.3.1.76, 2.3.1.135
   Palmitoyl-CoA (n-C16:0CoA) + 11-cis-retinol <=> 11-Cis-Retinyl-Palmitate + CoA  (cytosol)
   Genes: CPC_RS02975 or WP_004455815.1

4. Acyl-CoA:retinol O-acyltransferase
   Acyl coenzyme A + All-trans-Retinol <=> Retinyl Ester + CoA + H+  (cytosol)
   Genes: WP_004455815.1 or CPC_RS02975

Genes: CPC_RS02975, WP_004455815.1, WP_003474541.1, CPC_RS06275, CPC_RS04440, WP_003448535.1, WP_003453963.1, WP_003450106.1, tpiA

Subsystem: Vitamin A metabolism